Carbon fixation pathways in prokaryotes in Mycobacterium sp. MOTT36Y
Subsystem of Path2Models BMID000000142754, a genome-scale metabolic model of Mycobacterium sp. MOTT36Y. It holds 32 reactions and 104 genes.
The model assigns no subsystems; reactions are grouped by the KEGG pathway of their KEGG reaction, so a group may be only a fragment of its pathway. Arrows are two-way because the pipeline did not curate directions.

1. Succinate:CoA ligase (ADP-forming), EC 6.2.1.4, 6.2.1.5
   ADP + phosphate + succinyl-CoA(5-) ⇌ CoA + succinate(2-) + ATP  (intracellular)
   Genes: W7S_04665 or W7S_04670

2. Succinate:(acceptor) oxidoreductase, EC 1.3.5.1, 1.3.99.1
   H(+) + succinate(2-) + FAD ⇌ H(+) + FADH2 + fumarate(2-)  (intracellular)
   Genes: W7S_20775 or W7S_20780 or W7S_20785 or W7S_20790 or W7S_24145 or W7S_24150

3. (S)-malate hydro-lyase (fumarate-forming), EC 4.2.1.2
   H2O + fumarate(2-) ⇌ (S)-malate  (intracellular)
   Genes: W7S_05510

4. (S)-malate:NAD+ oxidoreductase, EC 1.1.1.299, 1.1.1.37, 1.1.1.38
   H(+) + NADH(2-) + oxaloacetate ⇌ NAD(+) + (S)-malate  (intracellular)
   Genes: W7S_06285

5. succinyl-CoA:malate CoA-transferase, EC 2.8.3.-
   succinyl-CoA(5-) + (S)-malate ⇌ (S)-malyl-CoA + succinate(2-)  (intracellular)
   Genes: W7S_04665 or W7S_04670

6. (S)-3-Hydroxybutanoyl-CoA:NAD+ oxidoreductase, EC 1.1.1.157, 1.1.1.211, 1.1.1.35
   H(+) + NADH(2-) + acetoacetyl-CoA(4-) ⇌ (S)-3-hydroxybutanoyl-CoA(4-) + NAD(+)  (intracellular)
   Genes: W7S_04180 or W7S_22990

7. (S)-3-Hydroxybutanoyl-CoA hydro-lyase, EC 4.2.1.-, 4.2.1.116, 4.2.1.17, 4.2.1.55
   H2O + crotonoyl-CoA(4-) ⇌ (S)-3-hydroxybutanoyl-CoA(4-)  (intracellular)
   Genes: W7S_01235 or W7S_02540 or W7S_02710 or W7S_02835 or W7S_04180 or W7S_04420 or W7S_04730 or W7S_05385 or W7S_05390 or W7S_05825 or W7S_07400 or W7S_09135 or W7S_15625 or W7S_17030 or W7S_17590 or W7S_18680 or W7S_22115 or W7S_22125 or W7S_22295 or W7S_23055 or W7S_24400

8. isocitrate hydro-lyase (cis-aconitate-forming), EC 4.2.1.3
   H2O + cis-aconitate(3-) ⇌ isocitrate(3-)  (intracellular)
   Genes: W7S_09195 or W7S_15605

9. Isocitrate:NADP+ oxidoreductase (decarboxylating), EC 1.1.1.42
   CO(2) + 2-oxoglutarate + NADPH ⇌ NADP(+) + isocitrate(3-)  (intracellular)
   Genes: W7S_20855 or W7S_20860

10. 3-oxopropanoate:NADP+ oxidoreductase (CoA-malonylating), EC 1.2.1.-, 1.2.1.18, 1.2.1.75
   H(+) + malonyl-CoA(5-) + NADPH ⇌ CoA + 3-oxopropanoate + NADP(+)  (intracellular)
   Genes: W7S_21520

11. 5,10-methylenetetrahydrofolate:NADP+ oxidoreductase, EC 1.5.1.5
   (6R)-5,10-methylenetetrahydrofolate + NADP(+) ⇌ (6R)-5,10-methenyltetrahydrofolate + NADPH  (intracellular)
   Genes: W7S_20950

12. 5,10-Methenyltetrahydrofolate 5-hydrolase (decyclizing), EC 3.5.4.9, 6.3.4.3
   H2O + (6R)-5,10-methenyltetrahydrofolate ⇌ H(+) + 10-formyltetrahydrofolate(2-)  (intracellular)
   Genes: W7S_20950

13. Formate:tetrahydrofolate ligase (ADP-forming), EC 3.5.4.9, 6.3.4.3
   ATP + formate + (6S)-5,6,7,8-tetrahydrofolate ⇌ 10-formyltetrahydrofolate(2-) + ADP + phosphate  (intracellular)
   Genes: W7S_04695 or W7S_04700 or W7S_23515

14. citrate hydro-lyase (cis-aconitate-forming), EC 4.2.1.3, 4.2.1.4
   H2O + cis-aconitate(3-) ⇌ citrate  (intracellular)
   Genes: W7S_09195 or W7S_15605

15. acetyl-CoA:oxaloacetate C-acetyltransferase [(pro-S)-carboxymethyl-forming, ADP-phosphorylating], EC 2.3.3.8, 4.1.3.6
   CoA + citrate + ATP ⇌ acetyl-CoA(4-) + oxaloacetate + ADP + phosphate  (intracellular)
   Genes: W7S_01470 or W7S_04370 or W7S_04385 or W7S_01460 or W7S_07380 or W7S_08025 or W7S_12335 or W7S_19085

16. Acetate:CoA ligase (AMP-forming), EC 6.2.1.1
   diphosphate(3-) + AMP + acetyl-CoA(4-) ⇌ CoA + acetate + ATP  (intracellular)
   Genes: W7S_01995

17. ATP:acetate phosphotransferase, EC 2.7.2.1, 2.7.2.15
   acetyl phosphate(2-) + ADP ⇌ acetate + ATP  (intracellular)
   Genes: W7S_23435

18. Acetyl-CoA:acetyl-CoA C-acetyltransferase, EC 2.3.1.16, 2.3.1.9
   CoA + acetoacetyl-CoA(4-) ⇌ 2 acetyl-CoA(4-)  (intracellular)
   Genes: W7S_02505 or W7S_02570 or W7S_02675 or W7S_03540 or W7S_04175 or W7S_04470 or W7S_04675 or W7S_05400 or W7S_06730 or W7S_06860 or W7S_08275 or W7S_08285 or W7S_08680 or W7S_09785 or W7S_10965 or W7S_13015 or W7S_18865 or W7S_24175

19. acetyl-CoA:phosphate acetyltransferase, EC 2.3.1.8
   CoA + acetyl phosphate(2-) ⇌ acetyl-CoA(4-) + phosphate  (intracellular)
   Genes: W7S_23440

20. Acetyl-CoA:carbon-dioxide ligase (ADP-forming), EC 6.4.1.2
   H(+) + malonyl-CoA(5-) + ADP + phosphate ⇌ acetyl-CoA(4-) + ATP + bicarbonate  (intracellular)
   Genes: W7S_04415 or W7S_07365 or W7S_20565

21. Pyruvate:carbon-dioxide ligase (ADP-forming), EC 6.4.1.1
   pyruvate + ATP + bicarbonate ⇌ H(+) + oxaloacetate + ADP + phosphate  (intracellular)
   Genes: W7S_01465

22. phosphate:oxaloacetate carboxy-lyase (adding phosphate;phosphoenolpyruvate-forming), EC 4.1.1.31
   H(+) + oxaloacetate + phosphate ⇌ CO(2) + H2O + phosphoenolpyruvate  (intracellular)
   Genes: W7S_15990 or W7S_24470

23. 2-oxoglutarate:ferredoxin oxidoreductase (decarboxylating), EC 1.2.7.3
   2 H(+) + CO(2) + 2 reduced ferredoxin + succinyl-CoA(5-) ⇌ CoA + 2 oxidized ferredoxin + 2-oxoglutarate  (intracellular)
   Genes: W7S_07555 or W7S_07560 or W7S_03115 or W7S_10565 or W7S_20680 or W7S_23020

24. pyruvate:ferredoxin 2-oxidoreductase (CoA-acetylating), EC 1.2.7.-, 1.2.7.1
   H(+) + CO(2) + reduced ferredoxin + acetyl-CoA(4-) ⇌ CoA + oxidized ferredoxin + pyruvate  (intracellular)
   Genes: W7S_03115 or W7S_03550 or W7S_07385 or W7S_07390 or W7S_07395 or W7S_08080 or W7S_10265 or W7S_13460 or W7S_13465 or W7S_20680 or W7S_23020

25. ATP:pyruvate,phosphate phosphotransferase, EC 2.7.9.1
   pyruvate + ATP + phosphate ⇌ H(+) + diphosphate(3-) + AMP + phosphoenolpyruvate  (intracellular)
   Genes: W7S_05670 or W7S_08600

26. ATP:pyruvate,water phosphotransferase, EC 2.7.9.2
   H2O + pyruvate + ATP ⇌ 2 H(+) + AMP + phosphoenolpyruvate + phosphate  (intracellular)
   Genes: W7S_08620 or W7S_08650 or W7S_14940

27. Propanoyl-CoA:carbon-dioxide ligase (ADP-forming), EC 6.4.1.3
   H(+) + (S)-methylmalonyl-CoA(5-) + ADP + phosphate ⇌ ATP + bicarbonate + propionyl-CoA(4-)  (intracellular)
   Genes: W7S_04740 or W7S_20540

28. (R)-Methylmalonyl-CoA CoA-carbonylmutase, EC 5.4.99.2
   succinyl-CoA(5-) ⇌ (R)-methylmalonyl-CoA(5-)  (intracellular)
   Genes: W7S_03460 or W7S_03465 or W7S_15470 or W7S_15475

29. Methylmalonyl-CoA epimerase, EC 5.1.99.1
   (R)-methylmalonyl-CoA(5-) ⇌ (S)-methylmalonyl-CoA(5-)  (intracellular)
   Genes: W7S_06725

30. 3-Hydroxypropionyl-CoA hydro-lyase, EC 4.2.1.116, 4.2.1.17
   H2O + acryloyl-CoA(4-) ⇌ 3-hydroxypropanoyl-CoA(4-)  (intracellular)
   Genes: W7S_01235 or W7S_02540 or W7S_02710 or W7S_02835 or W7S_04180 or W7S_04420 or W7S_04730 or W7S_05385 or W7S_05390 or W7S_05825 or W7S_07400 or W7S_09135 or W7S_15625 or W7S_17030 or W7S_17590 or W7S_18680 or W7S_22115 or W7S_22125 or W7S_22295 or W7S_23055 or W7S_24400

31. (3S)-citramalyl-CoA hydro-lyase (mesaconyl-C4-CoA-forming)
   (3S)-citramalyl-CoA(5-) ⇌ mesaconyl-C4-CoA + H2O  (intracellular)
   Genes: W7S_08350

32. mesaconyl-CoA C1,C4-CoA-mutase, EC 2.8.3.-
   mesaconyl-C4-CoA ⇌ mesaconyl-C1-CoA  (intracellular)
   Genes: W7S_06865